metaCycRxns (SysBioChalmers/RAVEN): TCA cycle VIII (Helicobacter)
Organism: an organism or community that the file does not name
9 reactions.

- L-Malate <-> Fumarate + H2O. (S)-Malate hydro-lyase (EC 4.2.1.2), no gene assigned.
- Fumarate + MQH2 <-> Menaquinones + Succinate. FRD (EC 1.3.5.4), no gene assigned.
- L-Malate + Menaquinones -> MQH2 + Oxaloacetate. RXNI-3 (EC 1.1.5.4), no gene assigned.
- Acetyl-CoA + Oxaloacetate + H2O -> Citrate + CoA + H+. Citrate oxaloacetate-lyase ((pro-3S)-CH2COO- -> acetyl-CoA) (EC 2.3.3.16, 2.3.3.1), no gene assigned.
- Citrate <-> cis-Aconitate + H2O. citrate hydro-lyase, no gene assigned.
- cis-Aconitate + H2O <-> D-threo-Isocitric acid. cis-aconitate hydratase, no gene assigned.
- NADP + D-threo-Isocitric acid <-> 2-Oxoglutarate + CO2 + NADPH. IDH (ambiguous) (EC 1.1.1.42), no gene assigned.
- 2-Oxoglutarate + CoA + 2 Oxidized-ferredoxins <-> CO2 + H+ + 2 Reduced-ferredoxins + Succinyl-CoA. 2-ketoglutarate ferredoxin oxidoreductase (EC 1.2.7.3), no gene assigned.
- Acetoacetate + Succinyl-CoA <-> Acetoacetyl-CoA + Succinate. Succinyl-CoA:3-oxo-acid CoA-transferase (EC 2.8.3.5), no gene assigned.